Beta-alanine metabolism in Escherichia coli BCE032 MS 12
Subsystem of AGORA2 Escherichia coli BCE032 MS 12, a genome-scale metabolic model of Escherichia coli BCE032 MS 12, version 2.01. It holds 8 reactions and 14 genes.

1. Aminobutyraldehyde Dehydrogenase (ABUTD), EC 1.2.1.-, 1.2.1.19, 1.2.1.3
   4-Aminobutanal + H2O + NAD+ -> 4-Aminobutanoate + 2 H+ + NADH  (cytosol)
   Genes: (WP_000153502.1 or WP_000183980.1) or ECBCE032MS12_RS07710 or (ECBCE032MS12_RS18780 or WP_000799956.1)
   Rhea 19108; KEGG R02549; MetaNetX MNXR95191

2. 4-Aminobutyraldehyde:nad[c]+ oxidoreductase (ABUTR), EC 1.2.1.3
   4-Aminobutanal + H2O + NADP+ <-> 4-Aminobutanoate + 2 H+ + NADPH  (cytosol)
   Genes: WP_000183980.1 or WP_000153502.1
   MetaNetX MNXR14923

3. Aspartate 1-Decarboxylase (ASP1DC), EC 4.1.1.11, 4.1.1.15
   L-aspartate + H+ -> beta-alanine + CO2  (cytosol)
   Genes: 1116117.3.140.peg
   Rhea 19500; KEGG R00489; MetaNetX MNXR96077

4. beta-Alanyl-N(pai)-methyl-L-histidine hydrolase (BAMHH)
   Anserine + H2O <-> 3-Methylhistidine + beta-alanine  (cytosol)
   Genes: WP_000444561.1

5. N-(D-1-carboxyethyl)-beta-alanine:NAD+ oxidoreductase(beta-alanine-forming) (CEBALAOR)
   beta-Alanopine + H2O + NAD+ <-> beta-alanine + H+ + NADH + Pyruvate  (cytosol)
   Genes: WP_000624375.1 or ECBCE032MS12_RS00310

6. N-Acetyl-beta-alanine amidohydrolase (NABALAAH)
   H2O + N-Acetyl-beta-alanine <-> Acetate + beta-alanine  (cytosol)
   Genes: WP_000271174.1 or ECBCE032MS12_RS03420 or WP_001394874.1

7. beta-Alanyl-CoA cmmonia-lyase (BACOAAL)
   beta-Alanyl-CoA <-> H+ + Ammonium + acryloyl-CoA(4-)  (cytosol)
   Genes: WP_001230087.1 or ECBCE032MS12_RS21800

8. Beta-Aminopropion Aldehyde:NAD+ Oxidoreductase (BAMPPALDOX)
   beta-Aminopropion aldehyde + H2O + NAD+ -> beta-alanine + 2 H+ + NADH  (cytosol)
   Genes: WP_000153502.1 or WP_000183980.1
   MetaNetX MNXR95891

Genes: WP_000153502.1, WP_000183980.1, ECBCE032MS12_RS07710, ECBCE032MS12_RS18780, WP_000799956.1, 1116117.3.140.peg, WP_001230087.1, ECBCE032MS12_RS21800, WP_000444561.1, WP_000624375.1, ECBCE032MS12_RS00310, WP_000271174.1, ECBCE032MS12_RS03420, WP_001394874.1